Pyrimidine metabolism in Ligilactobacillus salivarius
Subsystem of Lactobacillus salivarius ACS-116-V-Col5a (Tjmoutinho/Lactobacillus), a genome-scale metabolic model of Ligilactobacillus salivarius. It holds 39 reactions and 35 genes.
The model file names no subsystems; reactions are grouped by the subsystem or pathway that their identifiers have in BiGG, VMH, KEGG or MetaCyc, so a group may be only a fragment of its pathway.

1. ATP:CMP phosphotransferase, EC 2.7.4.14, 2.7.4.25
   ATP + CMP + H+ <=> ADP + CDP  (cytosol)
   Genes: 768728_._4_._peg_._1656

2. 2'-Deoxycytidine diphosphate:oxidized-thioredoxin 2'-oxidoreductase, EC 1.17.4.1
   CDP + trdrd => H2O + dCDP + trdox  (cytosol)
   Genes: 768728_._4_._peg_._1146 and 768728_._4_._peg_._1147 and 768728_._4_._peg_._1148

3. ATP:dCDP phosphotransferase, EC 2.7.4.6
   ATP + dCDP <=> ADP + dCTP  (cytosol)
   Genes: 768728_._4_._peg_._1242

4. ATP:dCMP phosphotransferase, EC 2.7.4.14, 2.7.4.25
   ATP + H+ + dCMP <=> ADP + dCDP  (cytosol)
   Genes: 768728_._4_._peg_._1656

5. NADPH:oxidized-thioredoxin oxidoreductase, EC 1.6.4.5, 1.8.1.9
   NADPH + H+ + trdox <=> NADP + trdrd  (cytosol)
   Genes: 768728_._4_._peg_._1547 or 768728_._4_._peg_._8

6. 2'-Deoxyuridine 5'-triphosphate:oxydized-thioredoxin 2'-oxidoreductase, EC 1.17.4.2
   CTP + trdrd => H2O + dCTP + trdox  (cytosol)
   Genes: 768728_._4_._peg_._1371

7. 2'-Deoxyuridine 5'-triphosphate:oxydized-thioredoxin 2'-oxidoreductase, EC 1.17.4.2
   UTP + trdrd => H2O + dUTP + trdox  (cytosol)
   Genes: 768728_._4_._peg_._1371

8. ATP:dUDP phosphotransferase, EC 2.7.4.6
   ATP + dUDP <=> ADP + dUTP  (cytosol)
   Genes: 768728_._4_._peg_._1242

9. dUTP nucleotidohydrolase, EC 3.6.1.19, 3.6.1.23
   H2O + dUTP => PPi + 2 H+ + dUMP  (cytosol)
   Genes: 768728_._4_._peg_._615

10. ATP:deoxyuridine 5'-phosphotransferase, EC 2.7.1.21
   ATP + Deoxyuridine <=> ADP + H+ + dUMP  (cytosol)
   Genes: 768728_._4_._peg_._697

11. ATP:dUMP phosphotransferase, EC 2.7.4.4, 2.7.4.9
   ATP + H+ + dUMP <=> ADP + dUDP  (cytosol)
   Genes: 768728_._4_._peg_._124

12. 5,10-Methylenetetrahydrofolate:dUMP C-methyltransferase, EC 2.1.1.45
   5-10-Methylenetetrahydrofolate + dUMP => dTMP + Dihydrofolate  (cytosol)
   Genes: 768728_._4_._peg_._1454

13. ATP:thymidine 5'-phosphotransferase, EC 2.7.1.21
   ATP + Thymidine <=> ADP + H+ + dTMP  (cytosol)
   Genes: 768728_._4_._peg_._697

14. ATP:dTMP phosphotransferase, EC 2.7.4.12, 2.7.4.13, 2.7.4.9
   ATP + H+ + dTMP <=> ADP + dTDP  (cytosol)
   Genes: 768728_._4_._peg_._1157

15. ATP:dTDP phosphotransferase, EC 2.7.4.6
   ATP + dTDP <=> ADP + TTP  (cytosol)
   Genes: 768728_._4_._peg_._1242

16. 2'-Deoxyuridine 5'-diphosphate:oxidized-thioredoxin 2'-oxidoreductase, EC 1.17.4.1
   UDP + trdrd => H2O + dUDP + trdox  (cytosol)
   Genes: 768728_._4_._peg_._1146 and 768728_._4_._peg_._1147 and 768728_._4_._peg_._1148

17. ATP:CDP phosphotransferase, EC 2.7.4.6
   ATP + CDP <=> ADP + CTP  (cytosol)
   Genes: 768728_._4_._peg_._1242

18. UTP:ammonia ligase(ADP-forming), EC 6.3.4.2
   ATP + NH3 + UTP <=> ADP + Phosphate + CTP + 2 H+  (cytosol)
   Genes: 768728_._4_._peg_._297 or 768728_._4_._peg_._13

19. dCMP aminohydrolase, EC 3.5.4.12
   H2O + H+ + dCMP => NH3 + dUMP  (cytosol)
   Genes: 768728_._4_._peg_._1144

20. Orotidine-5'-phosphate:diphosphate phospho-alpha-D-ribosyl-transferase, EC 2.4.2.10
   PRPP + Orotate => PPi + H+ + Orotidylic acid  (cytosol)
   Genes: 768728_._4_._peg_._1845 or 768728_._4_._peg_._1132

21. orotidine-5'-phosphate carboxy-lyase (UMP-forming), EC 4.1.1.23
   H+ + Orotidylic acid => CO2 + UMP  (cytosol)
   Genes: 768728_._4_._peg_._1844

22. GTP:uridine 5'-phosphotransferase, EC 2.7.1.48
   GTP + Uridine <=> GDP + H+ + UMP  (cytosol)
   Genes: 768728_._4_._peg_._1829

23. ATP:UMP phosphotransferase, EC 2.7.4.14, 2.7.4.22, 2.7.4.4
   ATP + H+ + UMP <=> ADP + UDP  (cytosol)
   Genes: 768728_._4_._peg_._952 or 768728_._4_._peg_._124

24. ATP:uridine 5'-phosphotransferase, EC 2.7.1.48
   ATP + Uridine <=> ADP + H+ + UMP  (cytosol)
   Genes: 768728_._4_._peg_._1829

25. ITP:uridine 5'-phosphotransferase, EC 2.7.1.48
   ITP + Uridine <=> H+ + IDP + UMP  (cytosol)
   Genes: 768728_._4_._peg_._1829

26. ITP:cytidine 5'-phosphotransferase, EC 2.7.1.48
   ITP + Cytidine <=> CMP + H+ + IDP  (cytosol)
   Genes: 768728_._4_._peg_._1656

27. (S)-Dihydroorotate amidohydrolase, EC 3.5.2.3
   H2O + S-Dihydroorotate <=> H+ + N-Carbamoyl-L-aspartate  (cytosol)
   Genes: 768728_._4_._peg_._268

28. GTP:cytidine 5'-phosphotransferase, EC 2.7.1.-, 2.7.1.48
   GTP + Cytidine <=> GDP + CMP + H+  (cytosol)
   Genes: 768728_._4_._peg_._1829

29. hydrogen-carbonate:L-glutamine amido-ligase (ADP-forming, carbamate-phosphorylating), EC 6.3.5.5
   H2O + 2 ATP + L-Glutamine + H2CO3 => 2 ADP + Phosphate + L-Glutamate + 2 H+ + Carbamoylphosphate  (cytosol)
   Genes: (768728_._4_._peg_._1842 or 768728_._4_._peg_._269) and (768728_._4_._peg_._1843 or 768728_._4_._peg_._270)

30. Carbamoyl-phosphate:L-aspartate carbamoyltransferase, EC 2.1.3.2
   L-Aspartate + Carbamoylphosphate => Phosphate + H+ + N-Carbamoyl-L-aspartate  (cytosol)
   Genes: 768728_._4_._peg_._267

31. ATP:cytidine 5'-phosphotransferase, EC 2.7.1.-, 2.7.1.213, 2.7.1.48
   ATP + Cytidine <=> ADP + CMP + H+  (cytosol)
   Genes: 768728_._4_._peg_._1829

32. Deoxycytidine aminohydrolase, EC 3.5.4.14, 3.5.4.5
   H2O + H+ + Deoxycytidine => NH3 + Deoxyuridine  (cytosol)
   Genes: 768728_._4_._peg_._1631

33. Cytidine aminohydrolase, EC 3.5.4.5
   H2O + H+ + Cytidine => NH3 + Uridine  (cytosol)
   Genes: 768728_._4_._peg_._1631

34. Uridine:phosphate alpha-D-ribosyltransferase, EC 2.4.2.2, 2.4.2.3
   Phosphate + Uridine <=> Uracil + Ribose 1-phosphate  (cytosol)
   Genes: 768728_._4_._peg_._589 or 768728_._4_._peg_._590

35. uracil hydro-lyase (adding D-ribose 5-phosphate;pseudouridine-5'-phosphate-forming), EC 3.2.-.-, 4.2.1.70
   Uracil + ribose-5-phosphate => H2O + Pseudouridine 5'-phosphate  (cytosol)
   Genes: 768728_._4_._peg_._138 and 768728_._4_._peg_._1839 and 768728_._4_._peg_._1940

36. UMP:diphosphate phospho-alpha-D-ribosyltransferase, EC 2.4.2.9
   Uracil + PRPP => PPi + H+ + UMP  (cytosol)
   Genes: 768728_._4_._peg_._1840 and 768728_._4_._peg_._701

37. ATP:UDP phosphotransferase, EC 2.7.4.6
   ATP + UDP <=> ADP + UTP  (cytosol)
   Genes: 768728_._4_._peg_._1242

38. UTP:L-glutamine amido-ligase (ADP-forming), EC 6.3.4.2
   H2O + ATP + L-Glutamine + UTP => ADP + Phosphate + L-Glutamate + CTP + 2 H+  (cytosol)
   Genes: 768728_._4_._peg_._297 or 768728_._4_._peg_._13

39. UTP:cytidine 5'-phosphotransferase, EC 2.7.1.48
   UTP + Cytidine <=> UDP + CMP + H+  (cytosol)
   Genes: 768728_._4_._peg_._1829

Genes: 768728_._4_._peg_._1656, 768728_._4_._peg_._1242, 768728_._4_._peg_._1371, 768728_._4_._peg_._1844, 768728_._4_._peg_._1144, 768728_._4_._peg_._1845, 768728_._4_._peg_._1132, 768728_._4_._peg_._268, 768728_._4_._peg_._1829, 768728_._4_._peg_._697, 768728_._4_._peg_._138, 768728_._4_._peg_._1839, 768728_._4_._peg_._1940, 768728_._4_._peg_._1840, 768728_._4_._peg_._701, 768728_._4_._peg_._297, 768728_._4_._peg_._13, 768728_._4_._peg_._267, 768728_._4_._peg_._1842, 768728_._4_._peg_._269, 768728_._4_._peg_._1843, 768728_._4_._peg_._270, 768728_._4_._peg_._589, 768728_._4_._peg_._590, 768728_._4_._peg_._124, 768728_._4_._peg_._1631, 768728_._4_._peg_._1146, 768728_._4_._peg_._1147, 768728_._4_._peg_._1148, 768728_._4_._peg_._952, 768728_._4_._peg_._615, 768728_._4_._peg_._1157, 768728_._4_._peg_._1547, 768728_._4_._peg_._8, 768728_._4_._peg_._1454